Path2Models BMID000000141164: Valine, leucine and isoleucine biosynthesis
Organism: Francisella tularensis subsp. tularensis (strain FSC 198)
12 reactions and 4 genes.
The model assigns no subsystems; reactions are grouped by the KEGG pathway of their KEGG reaction, so a group may be only a fragment of its pathway. Arrows are two-way because the pipeline did not curate directions.

- 2,3-dihydroxy-3-methylbutanoate ⇌ H2O + 3-methyl-2-oxobutanoate in the intracellular. 2,3-Dihydroxy-3-methylbutanoate hydro-lyase (EC 4.2.1.9), encoded by FTF0640.
- 3-methyl-2-oxobutanoate + L-glutamate ⇌ L-valine zwitterion + 2-oxoglutarate in the intracellular. L-Valine:2-oxoglutarate aminotransferase (EC 2.6.1.42, 2.6.1.6), encoded by FTF0251.
- 2-oxoglutarate + L-isoleucine zwitterion ⇌ (S)-3-methyl-2-oxovalerate + L-glutamate in the intracellular. L-Isoleucine:2-oxoglutarate aminotransferase (EC 2.6.1.42, 2.6.1.67), encoded by FTF0251.
- H2O + (S)-3-methyl-2-oxovalerate ⇌ (2R,3R)-2,3-dihydroxy-3-methylpentanoate in the intracellular. (R)-2,3-Dihydroxy-3-methylpentanoate hydro-lyase (EC 4.2.1.9), encoded by FTF0640.
- H2O + L-isoleucine zwitterion + NAD(+) ⇌ H(+) + NADH(2-) + NH4(+) + (S)-3-methyl-2-oxovalerate in the intracellular. L-Isoleucine:NAD+ oxidoreductase(deaminating) (EC 1.4.1.9), encoded by FTF0251.
- H(+) + NADH(2-) + NH4(+) + 4-methyl-2-oxopentanoate ⇌ L-leucine zwitterion + H2O + NAD(+) in the intracellular. L-leucine:NAD+ oxidoreductase (deaminating) (EC 1.4.1.9), encoded by FTF0251.
- 4-methyl-2-oxopentanoate + L-glutamate ⇌ L-leucine zwitterion + 2-oxoglutarate in the intracellular. L-Leucine:2-oxoglutarate aminotransferase (EC 2.6.1.42, 2.6.1.6, 2.6.1.67), encoded by FTF0251.
- H(+) + NADH(2-) + NH4(+) + 3-methyl-2-oxobutanoate ⇌ L-valine zwitterion + H2O + NAD(+) in the intracellular. L-Valine:NAD+ oxidoreductase(deaminating) (EC 1.4.1.23, 1.4.1.9), encoded by FTF0251.
- 3-methyl-2-oxobutanoate + L-alanine zwitterion ⇌ L-valine zwitterion + pyruvate in the intracellular. L-Valine:pyruvate aminotransferase (EC 2.6.1.66), encoded by FTF0251.
- H(+) + 2-oxobutanoate + pyruvate ⇌ (S)-2-hydroxy-2-ethyl-3-oxobutanoate + CO(2) in the intracellular. pyruvate:2-oxobutanoate acetaldehydetransferase (decarboxylating) (EC 2.2.1.6, 4.1.3.18), encoded by FTF0642.
- H(+) + 2 pyruvate ⇌ CO(2) + 2-acetyllactate in the intracellular. pyruvate:pyruvate acetaldehydetransferase (decarboxylating) (EC 2.2.1.6, 4.1.3.18), encoded by FTF0642.
- H2O + acetyl-CoA(4-) + 3-methyl-2-oxobutanoate ⇌ H(+) + CoA + (2S)-2-isopropylmalate(2-) in the intracellular. acetyl-CoA:3-methyl-2-oxobutanoate C-acetyltransferase (thioester-hydrolysing, carboxymethyl-forming) (EC 2.3.3.13, 4.1.3.12), encoded by FTF0252.

Genes: FTF0251, FTF0252, FTF0640, FTF0642